53346.53 (emmamglass/Bacterial_Pathogens_GENRE_Database): Pyrimidine metabolism
Organism: Enterococcus mundtii
73 reactions and 81 genes.
The model file names no subsystems; reactions are grouped by the subsystem or pathway that their identifiers have in BiGG, VMH, KEGG or MetaCyc, so a group may be only a fragment of its pathway.
Gene identifiers with a prefix, such as emu:EMQU_1340, appear to be sequence matches in KEGG and can belong to other species.

reaction | equation | compartment | EC | gene rule | PMID
CARBPSYN-RXN | H2O + L-Glutamine + H2CO3 + 2 ATP -> L-Glutamate + Carbamoylphosphate + 2 ADP + Phosphate + 2 H+ | cytosol | 6.3.5.5 | emu:EMQU_1340 or emu:EMQU_1341 or haxi:HAALTHF_04080n or nfn:NFRAN_0026 | -
ASPCARBTRANS-RXN | L-Aspartate + Carbamoylphosphate -> Phosphate + H+ + N-Carbamoyl-L-aspartate | cytosol | 2.1.3.2 | emu:EMQU_1338 or smag:AN936_04810 | -
Dihydroorotase | N-Carbamoyl-L-aspartate + H+ <-> S-Dihydroorotate + H2O | cytosol | 3.5.2.3 | emu:EMQU_1339 or emu:EMQU_2181 or beo:BEH_18515 | -
(S)-Dihydroorotate:Nad+ Oxidoreductase | NAD + S-Dihydroorotate <-> NADH + H+ + Orotate | cytosol | 1.3.1.14, 1.3.3.2 | metz:METMT2_1214 or emu:EMQU_1343 or metc:MTCT_1105 | -
OPRT | Orotidylic acid + PPi + H+ <-> Orotate + PRPP | cytosol | 2.4.2.10 | emu:EMQU_1345 | -
UMP diphosphorylase | PRPP + Uracil -> UMP + PPi + H+ | cytosol | 2.4.2.9 | emu:EMQU_2349 or emu:EMQU_1336 | -
Ump Kinase | ATP + H+ + UMP <-> ADP + UDP | cytosol | 2.7.4.14, 2.7.4.22, 2.7.4.4 | emu:EMQU_1081 or emu:EMQU_1684 | -
Rxnqt-4150 | H2O + UMP -> Phosphate + Uridine | cytosol | 3.1.3.5 | tco:Theco_1499 or gtn:GTNG_2933 or bih:BIP78_1623 | -
Uridine:Phosphate Alpha-D-Ribosyltransferase | Uridine + Phosphate <-> Ribose 1-phosphate + Uracil | cytosol | 2.4.2.2, 2.4.2.3 | emu:EMQU_0064 | -
deoxyuridine:orthophosphate 2-deoxy-D-ribosyltransferase | Deoxyuridine + Phosphate <-> Uracil + deoxyribose-1-phosphate | cytosol | 2.4.2.1, 2.4.2.23, 2.4.2.3 | emu:EMQU_0064 or emu:EMQU_0072 or emu:EMQU_0073 | -
Thymidine:Phosphate Deoxy-Alpha-D-Ribosyltransferase | Phosphate + Thymidine <-> deoxyribose-1-phosphate + Thymine | cytosol | 2.4.2.2, 2.4.2.4 | emu:EMQU_0064 | -
5-Methylcytosine aminohydrolase | 5-Methylcytosine + H2O + H+ <-> Thymine + NH3 | cytosol | 3.5.4.1 | sfa:Sfla_2548 | -
Cytidine:orthophosphate alpha-D-ribosyltransferase | Cytosine + Ribose 1-phosphate -> Cytidine + Phosphate | cytosol | 2.4.2.2 | emu:EMQU_0064 | -
Cytidine Deaminase | H2O + H+ + Cytidine <-> NH3 + Uridine | cytosol | 3.5.4.5 | dau:Daud_2046 or emu:EMQU_0066 or sagp:V193_04415 | -
ITP:uridine 5'-phosphotransferase | ITP + Uridine <-> H+ + IDP + UMP | cytosol | 2.7.1.48 | emu:EMQU_0198 or dfs:HGD76_05400 | -
ITP:cytidine 5'-phosphotransferase | ITP + Cytidine <-> CMP + H+ + IDP | cytosol | 2.7.1.48 | emu:EMQU_0198 or dfs:HGD76_05400 | -
dUTP:uridine 5'-phosphotransferase | Uridine + dUTP <-> H+ + UMP + dUDP | cytosol | 2.7.1.48 | emu:EMQU_0198 or dfs:HGD76_05400 | -
dGTP:uridine 5'-phosphotransferase | dGTP + Uridine <-> H+ + UMP + dGDP | cytosol | 2.7.1.48 | emu:EMQU_0198 or dfs:HGD76_05400 | -
GTP:uridine 5'-phosphotransferase | GTP + Uridine <-> GDP + H+ + UMP | cytosol | 2.7.1.48 | emu:EMQU_0198 or dfs:HGD76_05400 | -
UTP:uridine 5'-phosphotransferase | UTP + Uridine <-> UDP + H+ + UMP | cytosol | 2.7.1.48 | emu:EMQU_0198 or dfs:HGD76_05400 | -
dCTP:uridine 5'-phosphotransferase | Uridine + dCTP <-> H+ + UMP + dCDP | cytosol | 2.7.1.48 | emu:EMQU_0198 or dfs:HGD76_05400 | -
dTTP:uridine 5'-phosphotransferase | Uridine + TTP <-> H+ + UMP + dTDP | cytosol | 2.7.1.48 | emu:EMQU_0198 or dfs:HGD76_05400 | -
ATP:uridine 5'-phosphotransferase | ATP + Uridine <-> ADP + H+ + UMP | cytosol | 2.7.1.48 | emu:EMQU_0198 or dfs:HGD76_05400 | -
dATP:uridine 5'-phosphotransferase | dATP + Uridine <-> H+ + UMP + dADP | cytosol | 2.7.1.48 | emu:EMQU_0198 or dfs:HGD76_05400 | -
dATP:cytidine 5'-phosphotransferase | dATP + Cytidine <-> CMP + H+ + dADP | cytosol | 2.7.1.48 | emu:EMQU_0198 or dfs:HGD76_05400 | -
Thymidylate Kinase | dTMP + ATP + H+ <-> dTDP + ADP | cytosol | 2.7.4.12, 2.7.4.13, 2.7.4.9 | emu:EMQU_0727 | -
Dtdp Phosphotransferase | ATP + dTDP <-> ADP + TTP | cytosol | 2.7.4.6 | emu:EMQU_2168 | -
dTTP:cytidine 5'-phosphotransferase | TTP + Cytidine <-> CMP + H+ + dTDP | cytosol | 2.7.1.48 | emu:EMQU_0198 or dfs:HGD76_05400 | -
dCDP nucleotidohydrolase | dCDP + H2O -> dCMP + Phosphate + 2 H+ | cytosol | 3.6.1.12, 3.6.1.6 | sulf:CAP31_09545 | -
Dcmp Aminohydrolase | H2O + H+ + dCMP <-> NH3 + dUMP | cytosol | 3.5.4.12 | emu:EMQU_1199 | -
ATP:dUMP phosphotransferase | dUMP + ATP + H+ <-> dUDP + ADP | cytosol | 2.7.4.4, 2.7.4.9 | emu:EMQU_0727 | -
2'-Deoxyuridine 5'-diphosphate:oxidized-thioredoxin | UDP + trdrd <-> H2O + dUDP + trdox | cytosol | 1.17.4.1 | rmr:Rmar_0431 or emu:EMQU_2448 or jpo:G7058_09485 or emu:EMQU_2447 | -
Dudp Phosphotransferase | ATP + dUDP <-> dUTP + ADP | cytosol | 2.7.4.6 | emu:EMQU_2168 | -
dUTP:cytidine 5'-phosphotransferase | dUTP + Cytidine <-> CMP + H+ + dUDP | cytosol | 2.7.1.48 | emu:EMQU_0198 or dfs:HGD76_05400 | -
Dutp Pyrophosphatase | H2O + dUTP -> PPi + 2 H+ + dUMP | cytosol | 3.6.1.19, 3.6.1.23 | ntr:B0W44_04475 or emu:EMQU_2771 or htq:FRZ44_51300 or gct:GC56T3_0826 | -
5'-Nucleotidase (Dump) | H2O + dUMP -> Phosphate + Deoxyuridine | cytosol | 3.1.3.5 | tco:Theco_1499 or gtn:GTNG_2933 or marj:MARI_26670 or bih:BIP78_1623 | -
Deoxycytidine aminohydrolase | Deoxycytidine + H2O + H+ <-> NH3 + Deoxyuridine | cytosol | 3.5.4.14, 3.5.4.5 | dau:Daud_2046 or emu:EMQU_0066 or sagp:V193_04415 | -
ATP:deoxyuridine 5'-phosphotransferase | ATP + Deoxyuridine <-> ADP + H+ + dUMP | cytosol | 2.7.1.21 | emu:EMQU_2355 | -
5,10-Methylenetetrahydrofolate:dUMP C-methyltransferase | 5-10-Methylenetetrahydrofolate + dUMP -> dTMP + Dihydrofolate | cytosol | 2.1.1.45 | emu:EMQU_1095 | -
5'-nucleotidase (dTMP) | H2O + dTMP -> Phosphate + Thymidine | cytosol | 3.1.3.35, 3.1.3.5 | tco:Theco_1499 or gtn:GTNG_2933 or marj:MARI_26670 or bih:BIP78_1623 | -
ATP:thymidine 5'-phosphotransferase | Thymidine + ATP <-> dTMP + ADP + H+ | cytosol | 2.7.1.21 | emu:EMQU_2355 | -
2'-Deoxycytidine diphosphate:oxidized-thioredoxin 2'-oxidoreductase | CDP + trdrd <-> H2O + dCDP + trdox | cytosol | 1.17.4.1 | rmr:Rmar_0431 or emu:EMQU_2448 or jpo:G7058_09485 or emu:EMQU_2447 | -
Cytidylate Kinase | ATP + H+ + dCMP <-> ADP + dCDP | cytosol | 2.7.4.14, 2.7.4.25 | emu:EMQU_1081 | -
Dcdp Phosphotransferase | ATP + dCDP <-> ADP + dCTP | cytosol | 2.7.4.6 | emu:EMQU_2168 | -
dCTP nucleotidohydrolase | dCTP + H2O -> PPi + 2 H+ + dCMP | cytosol | 3.6.1.12, 3.6.1.65, 3.6.1.9 | sulf:CAP31_09545 | -
5'-Nucleotidase (Dcmp) | H2O + dCMP -> Phosphate + Deoxycytidine | cytosol | 3.1.3.-, 3.1.3.5 | tco:Theco_1499 or gtn:GTNG_2933 or marj:MARI_26670 or bih:BIP78_1623 | -
dCTP:cytidine 5'-phosphotransferase | dCTP + Cytidine <-> CMP + H+ + dCDP | cytosol | 2.7.1.48 | emu:EMQU_0198 or dfs:HGD76_05400 | -
Thioredoxin Reductase (Nadph) | NADPH + H+ + trdox <-> NADP + trdrd | cytosol | 1.6.4.5, 1.8.1.9 | emu:EMQU_1926 or mcht:MCHIJ_41150 or ran:Riean_0106 or tum:CBW65_01530 or chrz:CO230_04525 or emt:CPZ25_015905 or sphz:E3D81_00260 | -
dGTP:cytidine 5'-phosphotransferase | dGTP + Cytidine <-> CMP + H+ + dGDP | cytosol | 2.7.1.48 | emu:EMQU_0198 or dfs:HGD76_05400 | -
UTP:cytidine 5'-phosphotransferase | UTP + Cytidine <-> UDP + CMP + H+ | cytosol | 2.7.1.48 | emu:EMQU_0198 or dfs:HGD76_05400 | -
ATP:cytidine 5'-phosphotransferase | ATP + Cytidine <-> ADP + CMP + H+ | cytosol | 2.7.1.-, 2.7.1.213, 2.7.1.48 | emu:EMQU_0198 or dfs:HGD76_05400 | -
GTP:cytidine 5'-phosphotransferase | GTP + Cytidine <-> GDP + CMP + H+ | cytosol | 2.7.1.-, 2.7.1.48 | emu:EMQU_0198 or dfs:HGD76_05400 | -
Dihydroorotate Dehydrogenase (Ambiguous) | O2 + S-Dihydroorotate -> H2O2 + Orotate | cytosol | 1.3.3.1, 1.3.98.1 | emu:EMQU_1428 | -
Deoxycytidine Triphosphate:Dna Deoxynucleotidyltransferase (Dna-Directed) | PPi -> dCTP | cytosol | 2.7.7.7 | emu:EMQU_0729 or rgn:RGna_12450 or aaxa:NCTC10138_00417 or gsn:YC6258_05462 or emu:EMQU_1002 or kbs:EPA93_43445 or emu:EMQU_1678 or emu:EMQU_1201 or emu:EMQU_0002 or emu:EMQU_0724 or mich:FJK98_25105 or emu:EMQU_2116 or bww:bwei_2369 or chrz:CO230_06330 or dau:Daud_0562 or emu:EMQU_1551 | -
Deoxythymidine Triphosphate:Dna Deoxynucleotidyltransferase (Dna-Directed) | PPi -> TTP | cytosol | 2.7.7.7 | emu:EMQU_0729 or rgn:RGna_12450 or aaxa:NCTC10138_00417 or gsn:YC6258_05462 or emu:EMQU_1002 or kbs:EPA93_43445 or emu:EMQU_1678 or emu:EMQU_1201 or emu:EMQU_0002 or emu:EMQU_0724 or mich:FJK98_25105 or emu:EMQU_2116 or bww:bwei_2369 or chrz:CO230_06330 or dau:Daud_0562 or emu:EMQU_1551 | -
Cytidine-5'-Monophosphate Phosphoribohydrolase | CMP + H2O <-> Cytosine + alpha-D-Ribose 5-phosphate | cytosol | 3.2.2.10 | hmar:HVMH_2005 | -
Cytosine aminohydrolase | H2O + H+ + Cytosine -> NH3 + Uracil | cytosol | 3.5.4.1 | sfa:Sfla_2548 | -
Cytidylate Kinase | ATP + CMP + H+ <-> ADP + CDP | cytosol | 2.7.4.14, 2.7.4.25 | emu:EMQU_1081 | -
ATP:CDP phosphotransferase | ATP + CDP <-> ADP + CTP | cytosol | 2.7.4.6 | emu:EMQU_2168 | -
ATP:UDP phosphotransferase | ATP + UDP <-> ADP + UTP | cytosol | 2.7.4.6 | emu:EMQU_2168 | -
CTP synthase | UTP + H2O + ATP + L-Glutamine -> CTP + ADP + Phosphate + L-Glutamate + 2 H+ | cytosol | 6.3.4.2 | emu:EMQU_0714 | -
Utp:Ammonia Ligase (Adp-Forming) | ATP + NH3 + UTP -> ADP + Phosphate + CTP + 2 H+ | cytosol | 6.3.4.2 | emu:EMQU_0714 | -
Atp:2'-Deoxy-5-Hydroxymethylcytidine-5'-Diphosphate Phosphotransferase | 2'-Deoxy-5-hydroxymethylcytidine-5'-diphosphate + ATP <-> 2'-Deoxy-5-hydroxymethylcytidine-5'-triphosphate + ADP | cytosol | 2.7.4.6 | emu:EMQU_2168 | -
ODCase | H+ + Orotidylic acid -> CO2 + UMP | cytosol | 4.1.1.23 | emu:EMQU_1344 | -
Polyribonucleotide:Phosphate Uridylyltransferase | Phosphate -> UDP | cytosol | 2.7.7.8 | emu:EMQU_0187 or lua:D4A81_06535 or rmr:Rmar_1314 | -
Polyribonucleotide:Phosphate Cytidylyltransferase | Phosphate -> CDP | cytosol | 2.7.7.8 | emu:EMQU_0187 or lua:D4A81_06535 or rmr:Rmar_1314 | -
UTP:RNA uridylyltransferase | PPi -> UTP | cytosol | 2.7.7.48, 2.7.7.52, 2.7.7.6 | emu:EMQU_2730 or ehr:EHR_04430 or emu:EMQU_2832 or emu:EMQU_2021 or emu:EMQU_2833 or coo:CCU_27490 | -
Ctp:Rna Cytidylyltransferase (Dna-Directed) | PPi -> CTP | cytosol | 2.7.7.48, 2.7.7.6 | emu:EMQU_2730 or ehr:EHR_04430 or emu:EMQU_2832 or emu:EMQU_2021 or emu:EMQU_2833 or coo:CCU_27490 | -
Cytidine-5'-Monophosphate Phosphohydrolase | H2O + CMP -> Phosphate + Cytidine | cytosol | 3.1.3.5, 3.1.3.91 | tco:Theco_1499 or gtn:GTNG_2933 or bih:BIP78_1623 | -
2',3'-Cyclic UMP 3'-nucleotidohydrolase | 2',3'-Cyclic UMP + H2O <-> 3'-UMP + H+ | cytosol | 3.1.4.16 | emu:EMQU_1468 | -
3'-nucleotidase (3'-UMP) | H2O + 3'-UMP -> Phosphate + Uridine | cytosol | 3.1.3.6 | emu:EMQU_1468 | -
2',3'-Cyclic CMP 3'-nucleotidohydrolase | 2',3'-Cyclic CMP + H2O <-> 3'-CMP + H+ | cytosol | 3.1.4.16 | emu:EMQU_1468 | -
3'-nucleotidase (3'-cMP) | H2O + 3'-CMP -> Phosphate + Cytidine | cytosol | 3.1.3.6 | emu:EMQU_1468 | -